One subsystem of Path2Models BMID000000140861, a genome-scale metabolic model of Synechocystis sp. PCC 6803 substr. GT-I: 4 reactions and 6 genes.
The model assigns no subsystems; reactions are grouped by the KEGG pathway of their KEGG reaction, so a group may be only a fragment of its pathway. Arrows are two-way because the pipeline did not curate directions.

1. D-Ribulose-5-phosphate 3-epimerase, EC 5.1.3.1
   D-xylulose 5-phosphate(2-) ⇌ D-ribulose 5-phosphate(2-)  (intracellular)
   Genes: SYNGTI_1562 or MetaCyc_GJOT_1581_MONOMER

2. UDP-glucose:NAD+ 6-oxidoreductase, EC 1.1.1.22
   H2O + UDP-D-glucose(2-) + 2 NAD(+) ⇌ 3 H(+) + 2 NADH(2-) + UDP-alpha-D-glucuronate(3-)  (intracellular)
   Genes: SYNGTI_0273 or MetaCyc_GJOT_276_MONOMER

3. UTP:alpha-D-glucose-1-phosphate uridylyltransferase, EC 2.7.7.9
   H(+) + diphosphate(3-) + UDP-D-glucose(2-) ⇌ H(+) + UTP (3-) + alpha-D-glucose 1-phosphate(2-)  (intracellular)
   Genes: MetaCyc_GJOT_2293_MONOMER

4. L-Arabitol:NADP+ 1-oxidoreductase, EC 1.1.1.21
   H(+) + L-arabinopyranose + NADPH ⇌ NADP(+) + L-arabinitol  (intracellular)
   Genes: MetaCyc_GJOT_1851_MONOMER

Genes: SYNGTI_1562, MetaCyc_GJOT_1581_MONOMER, SYNGTI_0273, MetaCyc_GJOT_276_MONOMER, MetaCyc_GJOT_2293_MONOMER, MetaCyc_GJOT_1851_MONOMER

Subsystem: Pentose and glucuronate interconversions